One subsystem of Path2Models BMID000000141952, a genome-scale metabolic model of Haemophilus influenzae F3047: 2 reactions and 3 genes.
The model assigns no subsystems; reactions are grouped by the KEGG pathway of their KEGG reaction, so a group may be only a fragment of its pathway. Arrows are two-way because the pipeline did not curate directions.

1. Prephenate:NAD+ oxidoreductase(decarboxylating), EC 1.3.1.12, 1.3.1.43, 1.3.1.52
   prephenate + NAD(+) <-> NADH(2-) + CO(2) + 3-(4-hydroxyphenyl)pyruvate  (intracellular)
   Genes: HICON_18030

2. L-tyrosine:2-oxoglutarate aminotransferase, EC 2.6.1.1, 2.6.1.5, 2.6.1.57, 2.6.1.9
   2-oxoglutarate + L-tyrosine zwitterion <-> 3-(4-hydroxyphenyl)pyruvate + L-glutamate  (intracellular)
   Genes: HICON_01280 or HICON_09440

Subsystem: Novobiocin biosynthesis